One subsystem of AGORA2 Bacteroides sp 4 1 36, a genome-scale metabolic model of Bacteroides sp 4 1 36, version 2.01: 434 reactions and 101 genes.

1. Demand for ATP, Cytosolic
   ATP + Water -> ADP + proton + hydrogenphosphate  (cytosol)

2. DNA replication
   -> DNA replication  (cytosol)
   Genes: (457393.3.peg.1423 and 457393.3.peg.1647 and 457393.3.peg.2016 and 457393.3.peg.2116 and 457393.3.peg.2399 and 457393.3.peg.2404 and 457393.3.peg.2409 and 457393.3.peg.2940 and 457393.3.peg.3501 and 457393.3.peg.3717 and 457393.3.peg.470 and 457393.3.peg.524 and 457393.3.peg.624 and 457393.3.peg.708 and 457393.3.peg.766 and 457393.3.peg.956) or (457393.3.peg.1423 and 457393.3.peg.1647 and 457393.3.peg.2016 and 457393.3.peg.2399 and 457393.3.peg.2404 and 457393.3.peg.2409 and 457393.3.peg.2549 and 457393.3.peg.2940 and 457393.3.peg.3501 and 457393.3.peg.3717 and 457393.3.peg.470 and 457393.3.peg.524 and 457393.3.peg.624 and 457393.3.peg.708 and 457393.3.peg.766 and 457393.3.peg.956) or (457393.3.peg.1423 and 457393.3.peg.1647 and 457393.3.peg.2016 and 457393.3.peg.2399 and 457393.3.peg.2404 and 457393.3.peg.2409 and 457393.3.peg.2670 and 457393.3.peg.2940 and 457393.3.peg.3501 and 457393.3.peg.3717 and 457393.3.peg.470 and 457393.3.peg.524 and 457393.3.peg.624 and 457393.3.peg.708 and 457393.3.peg.766 and 457393.3.peg.956) or (457393.3.peg.1423 and 457393.3.peg.1647 and 457393.3.peg.2016 and 457393.3.peg.2399 and 457393.3.peg.2404 and 457393.3.peg.2409 and 457393.3.peg.2690 and 457393.3.peg.2940 and 457393.3.peg.3501 and 457393.3.peg.3717 and 457393.3.peg.470 and 457393.3.peg.524 and 457393.3.peg.624 and 457393.3.peg.708 and 457393.3.peg.766 and 457393.3.peg.956) or (457393.3.peg.1423 and 457393.3.peg.1647 and 457393.3.peg.2016 and 457393.3.peg.2399 and 457393.3.peg.2404 and 457393.3.peg.2409 and 457393.3.peg.2940 and 457393.3.peg.3092 and 457393.3.peg.3501 and 457393.3.peg.3717 and 457393.3.peg.470 and 457393.3.peg.524 and 457393.3.peg.624 and 457393.3.peg.708 and 457393.3.peg.766 and 457393.3.peg.956) or (457393.3.peg.1423 and 457393.3.peg.1647 and 457393.3.peg.2016 and 457393.3.peg.2399 and 457393.3.peg.2404 and 457393.3.peg.2409 and 457393.3.peg.2940 and 457393.3.peg.3219 and 457393.3.peg.3501 and 457393.3.peg.3717 and 457393.3.peg.470 and 457393.3.peg.524 and 457393.3.peg.624 and 457393.3.peg.708 and 457393.3.peg.766 and 457393.3.peg.956) or (457393.3.peg.1423 and 457393.3.peg.1647 and 457393.3.peg.2016 and 457393.3.peg.2399 and 457393.3.peg.2404 and 457393.3.peg.2409 and 457393.3.peg.2940 and 457393.3.peg.3501 and 457393.3.peg.3664 and 457393.3.peg.3717 and 457393.3.peg.470 and 457393.3.peg.524 and 457393.3.peg.624 and 457393.3.peg.708 and 457393.3.peg.766 and 457393.3.peg.956)

3. Protein biosynthesis
   -> Protein biosynthesis  (cytosol)
   Genes: 457393.3.peg.111 and 457393.3.peg.1168 and 457393.3.peg.1371 and 457393.3.peg.1502 and 457393.3.peg.1504 and 457393.3.peg.1673 and 457393.3.peg.1795 and 457393.3.peg.1886 and 457393.3.peg.1941 and 457393.3.peg.1942 and 457393.3.peg.1943 and 457393.3.peg.1945 and 457393.3.peg.1954 and 457393.3.peg.1988 and 457393.3.peg.2032 and 457393.3.peg.2033 and 457393.3.peg.2034 and 457393.3.peg.2089 and 457393.3.peg.2246 and 457393.3.peg.2383 and 457393.3.peg.2384 and 457393.3.peg.2428 and 457393.3.peg.2490 and 457393.3.peg.2651 and 457393.3.peg.287 and 457393.3.peg.3049 and 457393.3.peg.3453 and 457393.3.peg.378 and 457393.3.peg.3811 and 457393.3.peg.3812 and 457393.3.peg.3813 and 457393.3.peg.418 and 457393.3.peg.420 and 457393.3.peg.421 and 457393.3.peg.422 and 457393.3.peg.426 and 457393.3.peg.427 and 457393.3.peg.428 and 457393.3.peg.429 and 457393.3.peg.430 and 457393.3.peg.431 and 457393.3.peg.432 and 457393.3.peg.433 and 457393.3.peg.434 and 457393.3.peg.435 and 457393.3.peg.436 and 457393.3.peg.437 and 457393.3.peg.438 and 457393.3.peg.439 and 457393.3.peg.440 and 457393.3.peg.441 and 457393.3.peg.442 and 457393.3.peg.443 and 457393.3.peg.444 and 457393.3.peg.445 and 457393.3.peg.447 and 457393.3.peg.448 and 457393.3.peg.452 and 457393.3.peg.453 and 457393.3.peg.454 and 457393.3.peg.461 and 457393.3.peg.465 and 457393.3.peg.560 and 457393.3.peg.601 and 457393.3.peg.621 and 457393.3.peg.709 and 457393.3.peg.838 and 457393.3.peg.891

4. RNA transcription
   -> RNA transcription  (cytosol)
   Genes: (457393.3.peg.106 and 457393.3.peg.110 and 457393.3.peg.1889 and 457393.3.peg.2405 and 457393.3.peg.2890 and 457393.3.peg.31 and 457393.3.peg.375 and 457393.3.peg.419 and 457393.3.peg.450 and 457393.3.peg.451) or (457393.3.peg.106 and 457393.3.peg.1889 and 457393.3.peg.2170 and 457393.3.peg.2405 and 457393.3.peg.2890 and 457393.3.peg.31 and 457393.3.peg.375 and 457393.3.peg.419 and 457393.3.peg.450 and 457393.3.peg.451)

Boundary reactions, cytosol, leaves the system: 4-Hydroxy-benzyl alcohol; S-Adenosyl-4-methylthio-2-oxobutanoate; Biotin; 5-Deoxyadenosine; KDO(2)-lipid IV(A) with laurate; Protoheme; [ThiS protein].

Boundary reactions, cytosol, both ways: 4,5-dihydroxy-2,3-pentanedione; Produced biomass; 5,6-Dimethylbenzimidazole; Sulfur; Thiocarboxy-[ThiS protein].

Boundary reactions, extracellular space, both ways: 1-hydroxy S-ibuprofen; 1-hydroxy S-ibuprofen-glucuronide; 1-OH-midazolam-glucuronide; 1-OH-midazolam; 2-hydroxy-atorvastatin-acid / ortho-hydroxy-atorvastatin acid; 2-hydroxy-atorvastatin-acyl-glucuronide; 2-hydroxy-atorvastatin-lactone / ortho-hydroxy-atorvastatin lactone; 2-hydroxy-atorvastatin-lactone-glucuronide; 2-hydroxy-S-ibuprofen; 2-hydroxy S-ibuprofen-glucuronide; 2-Hydroxycarbamazepine; 2-Hydroxy Carbamazepine Glucuronide; 2-Hydroxymetronidazole; 2-Hydroxymetronidazole Glucuronide; 3-hydroxy S-ibuprofen; 3-hydroxy S-ibuprofen-glucuronide; 3-methoxy-acetaminophen; 3-Hydroxycarbamazepine; 3-Hydroxy Carbamazepine Glucuronide; 3-Hydroxydesloratadine; 3-Hydroxydesloratadine Glucuronide; 3-Hydroxy N-Desethylamiodarone (3-Hydroxy_MDEA) (M8); 3-Hydroxy N-Desethylamiodarone Glucuronide (3-Hydroxy_MDEA_Glc) (M15); 3-Hydroxymorphinan; 3-Hydroxymorphinan O-Glucuronide; 4-Dehydroxytempol; 4-Dehydroxytempol 1-O-Glucuronide; 4-OH-midazolam-glucuronide; 4-Hydroxydiclofenac; 4-Hydroxydiclofenac Glucuronide; 4-Hydroxybenzyl Ketoprofen; 4-Hydroxybenzyl Ketoprofen Glucuronide; 4-Hydroxy Levamisole (M1); 4-Hydroxy Levamisole Glucuronide; 4-Hydroxymethamphetamine; 4-Hydroxymethamphetamine Glucuronide; 4-Hydroxypropanolol; 4-Hydroxypropranolol Glucuronide; 4-Hydroxytriazolam; 4-Hydroxy Triazolam Glucuronide; 4-Hydroxyvoriconazole; 4-Hydroxyvoriconazole Glucuronide; 4-OH-midazolam; 5-Hydroxy-Sulfapyridine; 5-Hydroxy-Sulfapyridine-O-Glucuronide; 5-hydroxy-fluvastatin; 5-hydroxy-fluvastatin-glucuronide; 6-beta-OH-gliclazide; 6-beta-OH-gliclazide-glucuronide; 6-hydroxy-fluvastatin; 6-hydroxy-fluvastatin-glucuronide; 7-Aminoclonazepam; 7-beta-OH-gliclazide; 7-beta-OH-gliclazide-glucuronide; 7-hydroxy-Efavirenz; 7-hydroxy-Efavirenz Glucuronide; 8,14-Dihydroxyefavirenz; 8,14-Dihydroxyefavirenz Glucuronide; 8-hydroxy-Efavirenz; 8-hydroxy-Efavirenz Glucuronide; chenodeoxycholate; N-Hydroxylated Phenacetin; N-Hydroxylated Phenacetin Glucuronide; R-6-Hydroxywarfarin; R-6-Hydroxywarfarin Glucuronate; R-7-Hydroxywarfarin; R-7-Hydroxy Warfarin Glucuronate; R-8-Hydroxywarfarin; R-8-Hydroxywarfarin Glucuronate; S-4-Hydroxywarfarin; S-4-Hydroxywarfarin Glucuronate; S-6-Hydroxywarfarin; S-6-Hydroxywarfarin Glucuronate; Acetate; Acetyl 4-Aminobenzoylglycine; Acetyl 4-Aminobenzoylglycine Glucuronide; acetaminophen/ paracetamol; Acetaminophen Glucuronide; Acetaminophen glucuronide; Adenosine; Adenosylcobalamin; 4-Hydroxyalprazolam; 4-Hydroxyalprazolam Glucuronide; Alpha-Hydroxyalprazolam; Alpha-Hydroxyalprazolam Glucuronide; Desmethylalfentanil (AM14); Desmethylalfentanil Glucuronide (AM14 Glucuronide); AM1c (cyclosporine); AM1c-glucuronide (cyclosporine); N-(4-Hydroxyphenyl)Propanamide (AM5); N-(4-Hydroxyphenyl)Propanamide Glucuronide (AM5 Glucuronide); Desmethylnoralfentanil (AM6); Desmethylnoralfentanil Glucuronide (AM6 Glucuronide); Amiodarone; Carboxylamiodarone (M12); Carboxylamiodarone Glucuronide (M19); Amiodarone Glucuronide (M16); 4-Aminobenzoylglycine; 4-Aminobenzoylglycine Glucuronide; Oxidation Product Of M3 M6; Amantadine M6 Glucuronide; 7-Amino Nitrozepam; L-arabinose; Arabinotriose; atorvastatin-acid; atorvastatin-acyl-glucuronide / G2; atorvastatin-ether-glucuronide -G1; atorvastatin-lactone; atorvastatin-lactone-ether-glucuronide / G3; (Bis-(P-Hydroxyphenyl)-Pyridyl-2-Methane; Bis-(P-Hydroxy-Phenyl)-Pyridyl-2-Methane Glucuronide; BILR 355; BILR M10; BILR M12; BILR M14; BILR M15; BILR M16; BILR M7; Brivudine; Bosentan; Bosentan Glucuronide; (E)-5-(2-Bromovinyl)Uracil; benzoate; Benzoic Acid Glucuronide; calcium(2+); S-carboxy ibuprofen; S-carboxy ibuprofen glucuronide; Cob(I)alamin; Cob(II)alamin; Carbamazepine; Carbamazepine Glucuronide; Cadmium; CD6168; CD6168 Glucuronide; Chloramphenicol; Chloramphenicol 3-Glucuronide; Cholate; Citrate; Chloride; Celecoxib; Carboxycelecoxib; Carboxycelecoxib Glucuronide; Celecoxib Glucuronide; Clopidogrel Carboxylic Acid; Clopidogrel Acyl-Beta-D-Glucuronide; Carbon dioxide; Co2+; chromate; cerivastatin-M1; cerivastatin-M23.

Boundary reactions, extracellular space, both ways: Cu2+; cerivastatin-M1-glucuronide; cerivastatin-M23-glucuronide; Cytidine; Clonazepam; Deaminated Amiodarone (M5); Deaminated Amiodarone Glucuronide (M14); 2-deoxyadenosine; Diclofenac; Diclofenac Acyl Glucuronide; Deoxycytidine; Di-N-Desethylamiodarone (DDEA); Di-N-Desethylamiodarone Glucuronide Conjugate (DDEA_Glc); Desmethylastemizole; Desmethylastemozole Glucuronide; Gemcitabine; 2,2-Difluorodeoxyuridine; glycochenodeoxycholate; Deoxyguanosine; Digoxin; Digoxin 16-Glucuronide; Deoxyinosine; Deleobuvir; Deleobuvir Glucuronide; 5-O-Desmethyl Donepezil; 6-O-Desmethyldonepezil; Donepezil Metabolite M11; Donepezil Metabolite M12; Donepezil Metabolite M13; Donepezil Metabolite M14; Donepezil Metabolite M9; Etravarine Dihydroxylated (M4, M5, M6); Etravarine Dihydroxylated Glucuronide; Dihydroxyvoriconazole; Dihydroxyvoriconazole Glucuronide; Deoxyuridine; Dextrorphan; Dextrorphan O-Glucuronide; Efavirenz; Efavirenz Glucuronide; Eltrombopag; Eltrombopag Glucuronide (M2); Eltrombopag M3 (Glucuronide Conjugate); Eltrombopag M4 (Glucuronide Conjugate); Estradiol c; 17beta-estradiol 3-glucosiduronic acid; Estriol c; 16-Glucuronide-estriol; Estrone cytosol; estrone 3-glucosiduronic acid; Ezetimibe; Ezetimibe Glucuronide; Fe2+; Fe3+; Formate; D-Fructose; Fumarate; fluvastatin; fluvstatin-glucuronide; des-isopropyl-dihydro-fluvastatin-tetranor; des-isopropyl-dihydro-fluvastatin-tetranor-glucuronide; D-Galactose; galactitol; D-Galacturonate; glycocholate; glucuronide-conjugate of 3-methoxy-acetaminophen; D-glucuronate; Galantamine; Galantamine Glucuronide; Glycine; Gemfibrozil; Gemfibrozil 1-O-Beta-Glucuronide; Gemfibrozil M1 (4-Ring Hydroxylated Metabolite); Gemfibrozil M2 (Benzyl Alcohol Metabolite); Gemfibrozil M3 (Benzoic Acid Metabolite); M3 Glucuronide; M2 Glucuronide; M1 Glucuronide; Guanosine; glucuronide-thiomethyl-acetaminophen conjugate; proton; Hydrogen; Water; Hg2+; Hesperetin; Hesperetin 3,7-Diglucuronide; Hesperetin 3-O-Glucuronide (Aglycone Of Hesperidin); Hesperetin 3-O-Sulfate; Hesperetin 3-O-Glucuronide 7-Sulfate; Hesperetin 7-O-Glucuronide (Aglycone Of Hesperidin); Hesperetin 7-O-Sulfate; Hesperetin 7-O-Glucuronide 3-Sulfate; ibuprofen-S; ibuprofen acyl glucuronide; Indomethacin; Indomethacin Glucuronide; Indole; Inosine; Indinavir; Indanyl Glucuronide M1; Isobutyrate, 2-Methylpropanoate; Isocaproate; Isosorbide 5-Mononitrate; Isosorbide 5-Mononitrate 2-Beta-D-Glucuronide; Isovalerate, 3-Methylbutanoate; potassium; Ketoprofen (2-(3-Benzoylphenyl)Propionic Acid); Ketoprofen Glucuronide; D-lactate; Lactulose; L-leucine; Losartan-E3174/ losartan-M6; Losartan; Losartan-N1-glucuronide; Losartan-M4 (glucuronide derivative); Losartan-N2-glucuronide / Losartan-M7; L-lysine; mannotriose (beta-1,4); Midazolam; Midazolam Glucuronide; Midazolam-Glucuronide; methanol; L-methionine; magnesium; Misonidazole; Misonidazole Glucuronide; Mn2+; Menaquinone 8; Morphine; Morphine 3-Glucuronide; Morphine 6-Glucuronide; Metronidazole; Metronidazole Beta-D-Glucuronide; Sodium; Nicotinate; Nitrosochloramphenicol; Ammonium; Nisoldipine (M5); Nisoldipine (M5) Glucuronide; Norverapamil; Norverapamil Glucuronide; Nitrazepam, Benzalin, Neozepam; O2; O-Desmethylepigalantamine; O-Desmethylepigalantamine Glucuronide; O-Desmethylgalantamine; O-Desmethylgalantamine Glucuronide; Etravarine Monohydroxylated (M1, M2, M3); Etravarine Monohydroxylated Glucuronide (M7); P-Hydroxyphenobarbital.

Boundary reactions, extracellular space, both ways: Phenobarbital O-Glucuronide; Lead; p-Cresol; p-hydroxyphenylpropionic acid; 3-(3-Hydroxyphenyl)Propionate Glucuronide; Phenacetin Glucuronide; hydrogenphosphate; Pimelate; Propionate; Diphosphate; Probenecid; Probenecid Acyl Beta-D-Glucuronide; Prontosil; Prontosil Glucuronide; Propranolol; Propranolol Glucuronide; Paroxetine Mi; Paroxetine Mii; Paroxetine Mii Glucuronide; Paroxetine Mi Glucuronide; Putrescine; pitavastatin; pitavastatin-glucuronide; pravastatin; pravastatin glucuronide; Pyridoxamine; Pyridoxal; Pyridoxine; R406; Lactam N-Glucuronide Of R406; R529; Glucuronide R529; R788 (Fostamatinib); Regorafenib; regorafenib-N-ß-glucuronide; Repaglinide; Repaglinide Acyl-Beta-D-Glucuronide; L-Rhamnose; SKF 104557 (N-Despropyl Ropinirole); SKF 104557 Carbamyl Glucuronide; SKF 96990; SKF 96990 Glucuronide; Hydroxy Ropinirole; SKF 89124 Glucuronide; rosuvastatin; rosuvastatin-glucuronide; Sb-611855 (Intermediate Of M3); Sb_Y (Intermediate Of M4); SCH 488128; SCH 57871; SCH 57871 Glucuronide; Nw 1689 (N-Dealkylated Safinamide); Nw 1689 Acyl Glucuronide; Sulfathiazole; Sulfathiazole Glucuronide; simvastatin-acyl-glucuronide; 2-Sulfamoylacetylphenol; 2-Sulfamoylacetylphenol Glucuronide; simvastatin dihydroxy acid form; SN-38; SN38 glucuronide; sulfate; Spermidine; Sulfinpyrazone; Sulfinpyrazone Glucuronide; Sulfinpyrazone Sulfone; Sulfinpyrazone Sulfone Glucuronide; Sorivudine; Sitagliptin; Sitagliptin M3 (Ether Glucuronide Conjugate Of A Hydroxylated Derivative); Sitagliptin M4 (N-Carbomyl Glucuronide Conjugate); Stachyose; Succinate; N-(2-Methyl-3-Chlorophenyl)-Anthranilic Acid; Taurine; taurocholate; taurochenodeoxycholate; Troglitazone; Troglitazone Glucuronide; thiomethyl-sulphoxide-conjugate-acetaminophen; Thymidine; Tolfenamic Acid; Tolfenamic Acid 1A; Tolfenamic Acid 1B; Tolfenamic Acid 1X; Tolfenamic Acid 2; Tolfenamic Acid 2A; Tolfenamic Acid 3; Tolfenamic Acid 4; N-(2-Hydroxymethyl-3-Chlorophenyl)-Anthranilic Acid; N-(2-Hydroxymethyl-3-Chloro-4-Hydroxyphenyl)-Anthranilic Acid; N-(2-Formyl-3-Chlorophenyl) Anthranilic Acid; N-(2-Methyl-3- Chloro-4-Hydroxyphenyl)-Anthranilic Acid; Tolfenamic Acid M4A; N-(2-Methyl-3-Chloro-5-Hydroxyphenyl)-Anthranilic Acid; Tolfenamic Acid M5A; Tolfenamic Acid M5B; N-(2-Carboxy-3-Chlorophenyl)-Anthranilic Acid; N-(2-Methyl-3-Chloro-4-Metoxyphenyl)-Anthranilic Acid; Telmisartan; Telmisartan Glucuronide; thiomethyl-conjugate-acetaminophen; Tolcapone; Tolcapone N-Acetyl Amino Metabolite; Tolcapone N-Acetyl Amino Glucuronide; Tolcapone Amine Derivative; Tolcapone Amine Glucuronide; Tolcapone 3-Beta-D-Glucuronide; Tempol 1-O-Glucuronide And 4-O-Glucoside; Tempol 4-O-Glucoside; Tempol 4-O-Glucuronide; Tempol Hydroxylamine; thiomethyl-sulphoxide-acetaminophen-glucuronide; Urea; Uridine; L-valine; aldehydo-D-xylose; Zinc.

Genes: 457393.3.peg.1423, 457393.3.peg.1647, 457393.3.peg.2016, 457393.3.peg.2116, 457393.3.peg.2399, 457393.3.peg.2404, 457393.3.peg.2409, 457393.3.peg.2940, 457393.3.peg.3501, 457393.3.peg.3717, 457393.3.peg.470, 457393.3.peg.524, 457393.3.peg.624, 457393.3.peg.708, 457393.3.peg.766, 457393.3.peg.956, 457393.3.peg.2549, 457393.3.peg.2670, 457393.3.peg.2690, 457393.3.peg.3092, 457393.3.peg.3219, 457393.3.peg.3664, 457393.3.peg.111, 457393.3.peg.1168, 457393.3.peg.1371, 457393.3.peg.1502, 457393.3.peg.1504, 457393.3.peg.1673, 457393.3.peg.1795, 457393.3.peg.1886, 457393.3.peg.1941, 457393.3.peg.1942, 457393.3.peg.1943, 457393.3.peg.1945, 457393.3.peg.1954, 457393.3.peg.1988, 457393.3.peg.2032, 457393.3.peg.2033, 457393.3.peg.2034, 457393.3.peg.2089, 457393.3.peg.2246, 457393.3.peg.2383, 457393.3.peg.2384, 457393.3.peg.2428, 457393.3.peg.2490, 457393.3.peg.2651, 457393.3.peg.287, 457393.3.peg.3049, 457393.3.peg.3453, 457393.3.peg.378, 457393.3.peg.3811, 457393.3.peg.3812, 457393.3.peg.3813, 457393.3.peg.418, 457393.3.peg.420, 457393.3.peg.421, 457393.3.peg.422, 457393.3.peg.426, 457393.3.peg.427, 457393.3.peg.428, 457393.3.peg.429, 457393.3.peg.430, 457393.3.peg.431, 457393.3.peg.432, 457393.3.peg.433, 457393.3.peg.434, 457393.3.peg.435, 457393.3.peg.436, 457393.3.peg.437, 457393.3.peg.438, 457393.3.peg.439, 457393.3.peg.440, 457393.3.peg.441, 457393.3.peg.442, 457393.3.peg.443, 457393.3.peg.444, 457393.3.peg.445, 457393.3.peg.447, 457393.3.peg.448, 457393.3.peg.452, 457393.3.peg.453, 457393.3.peg.454, 457393.3.peg.461, 457393.3.peg.465, 457393.3.peg.560, 457393.3.peg.601, 457393.3.peg.621, 457393.3.peg.709, 457393.3.peg.838, 457393.3.peg.891, 457393.3.peg.106, 457393.3.peg.110, 457393.3.peg.1889, 457393.3.peg.2405, 457393.3.peg.2890, 457393.3.peg.31, 457393.3.peg.375, 457393.3.peg.419, 457393.3.peg.450, 457393.3.peg.451, 457393.3.peg.2170

Subsystem: Exchange/demand reaction